A KEGG organism pathway
Organism: Achromobacter sp. E1 (Prokaryotes > Bacteria > Betaproteobacteria > Achromobacter)
The steps and any description are KEGG's general ones. This genome's genes are matched to them by orthology.
Only part of this genome's gene assignments is listed here.

Reaction sequence 1 (genes listed for only part of it)
(1) L-Tyrosine <=> 3-(4-Hydroxyphenyl)pyruvate. L-Tyrosine + 2-Oxoglutarate <=> 3-(4-Hydroxyphenyl)pyruvate + L-Glutamate (R00734, EC 2.6.1.9). Catalysed by histidinol-phosphate aminotransferase: hisC (V6V88_00860), hisC (V6V88_07090), hisC (V6V88_08835).
(2) 3-(4-Hydroxyphenyl)pyruvate => Homogentisate. Reaction R02521.
(3) Homogentisate => 4-Maleylacetoacetate. Homogentisate + Oxygen <=> 4-Maleylacetoacetate (R02519, EC 1.13.11.5). Catalysed by homogentisate 1,2-dioxygenase: hmgA (V6V88_23525).
(4) 4-Maleylacetoacetate <=> 4-Fumarylacetoacetate (R03181, EC 5.2.1.2). Catalysed by maleylacetoacetate isomerase: maiA (V6V88_07360), maiA (V6V88_25015).
(5) 4-Fumarylacetoacetate => Acetoacetate + Fumarate. Acetoacetate + Fumarate <=> 4-Fumarylacetoacetate + H2O (R01364, EC 3.7.1.2). Catalysed by fumarylacetoacetase: fahA (V6V88_23530).

Further reactions
  2-Hydroxyhepta-2,4-dienedioate => 2,4-Dihydroxyhept-2-enedioate. 2-Hydroxyhepta-2,4-dienedioate + H2O <=> 2,4-Dihydroxyhept-2-enedioate (R06897, EC 4.2.1.-). Catalysed by 2-oxo-hept-3-ene-1,7-dioate hydratase: hpaH (V6V88_15570).
  2-Oxohept-3-enedioate => 2,4-Dihydroxyhept-2-enedioate. 2-Oxohept-3-enedioate + H2O <=> 2,4-Dihydroxyhept-2-enedioate (R04132, EC 4.2.1.-). Catalysed by 2-oxo-hept-3-ene-1,7-dioate hydratase: hpaH.
  3,4-Dihydroxyphenylethyleneglycol <=> 3,4-Dihydroxymandelaldehyde. 3,4-Dihydroxyphenylethyleneglycol + NAD+ <=> 3,4-Dihydroxymandelaldehyde + NADH + H+ (R04880, EC 1.1.1.1). Catalysed by alcohol dehydrogenase, propanol-preferring: V6V88_13845.

This pathway is Tyrosine metabolism - Achromobacter sp. E1.
KEGG pathway achm00350
Class: Metabolism > Amino acid metabolism
